Sphingolipid metabolism in [Ruminococcus] sp. 2789STDY5608817 / [Eubacterium] sp. 2789STDY5834872 (metagenomic species pangenome msp_0655)
Subsystem of Gut microbiome atlas model msp_0655, a genome-scale metabolic model of [Ruminococcus] sp. 2789STDY5608817 / [Eubacterium] sp. 2789STDY5834872 (metagenomic species pangenome msp_0655). It holds 3 reactions.
The model file names no subsystems; reactions are grouped by the subsystem or pathway that their identifiers have in BiGG, VMH, KEGG or MetaCyc, so a group may be only a fragment of its pathway.

1. beta-D-Galactosyl-1,4-beta-D-glucosylceramide galactohydrolase, EC 3.2.1.23
   H2O + LacCer -> beta D-Galactose + Glucocerebroside  (cytosol)

2. beta-D-Galactosyl-1,4-beta-D-glucosylceramide galactohydrolase, EC 3.2.1.23
   H2O + LacCer -> Galactose + Glucocerebroside  (cytosol)

3. Digalactosylceramide galactohydrolase, EC 3.2.1.22
   H2O + Digalactosylceramide -> Galactose + Cerebroside  (cytosol)